Folate Metabolism in an organism or community that the file does not name
Subsystem of ModelinRefCondition_4mpetz (SystemsBioinformatics/cbmpy), a genome-scale metabolic model of an organism or community that the file does not name. It holds 12 reactions.
The model file names no subsystems; reactions are grouped by the subsystem or pathway that their identifiers have in BiGG, VMH, KEGG or MetaCyc, so a group may be only a fragment of its pathway.

- ATP + 2-Amino-4-hydroxy-6-hydroxymethyl-7,8-dihydropteridine → H+ + AMP + 2-Amino-4-hydroxy-6-hydroxymethyl-7,8-dihydropteridine diphosphate in the cytosol. 2-amino-4-hydroxy-6-hydroxymethyldihydropteridine diphosphokinase, no gene assigned.
- 2-Amino-4-hydroxy-6-hydroxymethyl-7,8-dihydropteridine diphosphate + 4-Aminobenzoate → Diphosphate + Dihydropteroate in the cytosol. dihydropteroate synthase (EC 2.5.1.15), no gene assigned.
- H+ + 5-Formyltetrahydrofolate ⇌ H2O + 5,10-Methenyltetrahydrofolate in the cytosol. aminomethyltransferase, no gene assigned.
- H2O + 5,10-Methenyltetrahydrofolate ⇌ H+ + 10-Formyltetrahydrofolate in the cytosol. methenyltetrahydrofolate cyclohydrolase (EC 1.5.1.15, 3.5.4.9), no gene assigned.
- H2O + 10-Formyltetrahydrofolate → H+ + 5,6,7,8-Tetrahydrofolate + Formate in the cytosol. formyltetrahydrofolate deformylase (EC 3.5.1.10), no gene assigned.
- ATP + 5,6,7,8-Tetrahydrofolate + Formate → ADP + Phosphate + 10-Formyltetrahydrofolate in the cytosol. formate-tetrahydrofolate ligase (EC 6.3.4.3), no gene assigned.
- NAD+ + 5,6,7,8-Tetrahydrofolate + Glycine → NADH + CO2 + Ammonium + 5,10-Methylenetetrahydrofolate in the cytosol. Glycine Cleavage System (EC 1.4.4.2, 1.8.1.4, 2.1.2.10), no gene assigned.
- 2 H+ + NADH + 5,10-Methylenetetrahydrofolate → NAD+ + 5-Methyltetrahydrofolate in the cytosol. 5,10-methylenetetrahydrofolate reductase (NADH) (EC 1.5.1.20), no gene assigned.
- NADP+ + 5,10-Methylenetetrahydrofolate → NADPH + 5,10-Methenyltetrahydrofolate in the cytosol. methylenetetrahydrofolate dehydrogenase (NADP) (EC 1.5.1.5), no gene assigned.
- NAD+ + 5,10-Methylenetetrahydrofolate → NADH + 5,10-Methenyltetrahydrofolate in the cytosol. methylenetetrahydrofolate dehydrogenase (NAD) (EC 1.5.1.15), no gene assigned.
- ATP + L-Glutamate + 5,6,7,8-Tetrahydrofolate ⇌ ADP + H+ + Phosphate + Tetrahydrofolyl-[Glu](2) in the cytosol. Tetrahydrofolate_L-glutamate gamma-ligase (ADP-forming) (EC 6.3.2.17), no gene assigned.
- NAD+ + H2O + Glycolaldehyde → 2 H+ + NADH + Glycolate in the cytosol. Glycolaldehyde dehydrogenase (EC 1.2.1.21), no gene assigned.